A KEGG organism pathway
Organism: Clavibacter michiganensis subsp. insidiosus (Prokaryotes > Bacteria > Actinomycetota > Clavibacter)
Projected from a reference pathway through KEGG orthologs, so not all of it need apply to this organism.

[Genes]
  VO01_04945: tRNA-Met [K14230]
  VO01_07125: tRNA-Met [K14230]
  VO01_14375: tRNA-Met [K14230]
  dnaK (VO01_00445): molecular chaperone DnaK [K04043]
  groEL (VO01_12715): molecular chaperone GroEL [K04077; EC 5.6.1.7]

This pathway is Integrated stress response (ISR) signaling pathway - Clavibacter michiganensis subsp. insidiosus.
KEGG pathway cmh04156
Class: Cellular Processes > Cell growth and death
